Fatty acid synthesis in Escherichia coli EC1736
Subsystem of AGORA2 Escherichia coli EC1736, a genome-scale metabolic model of Escherichia coli EC1736, version 2.01. It holds 132 reactions and 13 genes.

1. 10-methyl-trans-undec-2-enoyl-ACPNAD+ oxidoreductase (A-specific), EC 1.3.1.9
   10-methyl-trans-undec-2-enoyl-ACP + H+ + NADH => 10-methyl-undecanoyl-ACP + NAD+  (cytosol)
   Genes: ECEC1736_RS16670

2. 10-methyl-undecanoyl-ACPmalonyl-[acyl-carrier-protein] C-acyltransferase (decarboxylating), EC 2.3.1.41
   10-methyl-undecanoyl-ACP + H+ + Malonyl-[acyl-carrier protein] => 12-methyl-3-oxo-tridecanoyl-ACP + acyl carrier protein + CO2  (cytosol)
   Genes: ECEC1736_RS18565 and (ECEC1736_RS18545 or ECEC1736_RS19295)

3. 12-methyl-3-oxo-tridecanoyl-ACPNADP+ oxidoreductase, EC 1.1.1.100
   12-methyl-3-oxo-tridecanoyl-ACP + H+ + NADPH <=> 12-methyl-3-hydroxy-tridecanoyl-ACP + NADP+  (cytosol)
   Genes: ECEC1736_RS19315 or ECEC1736_RS18555

4. Fatty-acyl-ACP synthase (n-C14:0ACP), reversed
   acyl carrier protein + CO2 + H2O + Myristoyl-ACP (n-C14:0ACP) + 2 NADP+ => Dodecanoyl-ACP (n-C12:0ACP) + 3 H+ + Malonyl-[acyl-carrier protein] + 2 NADPH  (cytosol)

5. 3-oxoacyl-[acyl-carrier-protein] synthase (n-C14:0), EC 2.3.1.41
   Dodecanoyl-ACP (n-C12:0ACP) + H+ + Malonyl-[acyl-carrier protein] => 3-Oxotetradecanoyl-[acyl-carrier protein] + acyl carrier protein + CO2  (cytosol)
   Genes: (ECEC1736_RS18565 and (ECEC1736_RS19295 or ECEC1736_RS18545)) or ECEC1736_RS11010

6. 3-oxoacyl-[acyl-carrier-protein] reductase (n-C14:0), EC 1.1.1.100
   3-Oxotetradecanoyl-[acyl-carrier protein] + H+ + NADPH <=> (R)-3-Hydroxytetradecanoyl-[acyl-carrier protein] + NADP+  (cytosol)
   Genes: ECEC1736_RS18555 or ECEC1736_RS19315

7. 3-hydroxyacyl-[acyl-carrier-protein] dehydratase (n-C14:0), EC 4.2.1.59
   (R)-3-Hydroxytetradecanoyl-[acyl-carrier protein] => H2O + trans-Tetradec-2-enoyl-[acyl-carrier protein]  (cytosol)

8. enoyl-[acyl-carrier-protein] reductase (NADH) (n-C14:0), EC 1.3.1.9
   H+ + NADH + trans-Tetradec-2-enoyl-[acyl-carrier protein] => Myristoyl-ACP (n-C14:0ACP) + NAD+  (cytosol)
   Genes: ECEC1736_RS16670

9. 3-oxoacyl-[acyl-carrier-protein] synthase (n-C16:0), EC 2.3.1.41
   H+ + Malonyl-[acyl-carrier protein] + Myristoyl-ACP (n-C14:0ACP) => 3-Oxohexadecanoyl-[acyl-carrier protein] + acyl carrier protein + CO2  (cytosol)
   Genes: (ECEC1736_RS18565 and (ECEC1736_RS18545 or ECEC1736_RS19295)) or ECEC1736_RS11010

10. 3-oxoacyl-[acyl-carrier-protein] reductase (n-C16:0), EC 1.1.1.100
   3-Oxohexadecanoyl-[acyl-carrier protein] + H+ + NADPH <=> R-3-hydroxypalmitoyl-[acyl-carrier protein] + NADP+  (cytosol)
   Genes: ECEC1736_RS19315 or ECEC1736_RS18555

11. 3-hydroxyacyl-[acyl-carrier-protein] dehydratase (n-C16:0), EC 4.2.1.59
   R-3-hydroxypalmitoyl-[acyl-carrier protein] => H2O + trans-Hexadec-2-enoyl-[acyl-carrier protein]  (cytosol)

12. enoyl-[acyl-carrier-protein] reductase (NADH) (n-C16:0), EC 1.3.1.9
   H+ + NADH + trans-Hexadec-2-enoyl-[acyl-carrier protein] => NAD+ + Palmitoyl-ACP (n-C16:0ACP)  (cytosol)
   Genes: ECEC1736_RS16670

13. 3-oxoacyl-[acyl-carrier-protein] synthase (n-C18:0), EC 2.3.1.41
   H+ + Malonyl-[acyl-carrier protein] + Palmitoyl-ACP (n-C16:0ACP) => 3-Oxooctadecanoyl-[acyl-carrier protein] + acyl carrier protein + CO2  (cytosol)
   Genes: ECEC1736_RS18565 and (ECEC1736_RS19295 or ECEC1736_RS18545)

14. 3-oxoacyl-[acyl-carrier-protein] reductase (n-C18:0), EC 1.1.1.100
   3-Oxooctadecanoyl-[acyl-carrier protein] + H+ + NADPH <=> (R)-3-Hydroxyoctadecanoyl-[acyl-carrier protein] + NADP+  (cytosol)
   Genes: ECEC1736_RS18555 or ECEC1736_RS19315

15. 3-hydroxyacyl-[acyl-carrier-protein] dehydratase (n-C18:0), EC 4.2.1.59
   (R)-3-Hydroxyoctadecanoyl-[acyl-carrier protein] => H2O + trans-octadec-2-enoyl-[acyl-carrier protein]  (cytosol)

16. enoyl-[acyl-carrier-protein] reductase (NADH) (n-C18:0), EC 1.3.1.9
   H+ + NADH + trans-octadec-2-enoyl-[acyl-carrier protein] => NAD+ + Octadecanoyl-ACP (n-C18:0ACP)  (cytosol)
   Genes: ECEC1736_RS16670

17. 3-oxoacyl-[acyl-carrier-protein] synthase (n-C10:0), EC 2.3.1.41
   H+ + Malonyl-[acyl-carrier protein] + Octanoyl-ACP (n-C8:0ACP) => 3-Oxodecanoyl-[acyl-carrier protein] + acyl carrier protein + CO2  (cytosol)
   Genes: (ECEC1736_RS18565 and (ECEC1736_RS19295 or ECEC1736_RS18545)) or ECEC1736_RS11010

18. 3-oxoacyl-[acyl-carrier-protein] reductase (n-C10:0), EC 1.1.1.100
   3-Oxodecanoyl-[acyl-carrier protein] + H+ + NADPH <=> (R)-3-Hydroxydecanoyl-[acyl-carrier protein] + NADP+  (cytosol)
   Genes: ECEC1736_RS19315 or ECEC1736_RS18555

19. 3-hydroxyacyl-[acyl-carrier-protein] dehydratase (n-C10:0), EC 4.2.1.59
   (R)-3-Hydroxydecanoyl-[acyl-carrier protein] => H2O + trans-Dec-2-enoyl-[acyl-carrier protein]  (cytosol)

20. enoyl-[acyl-carrier-protein] reductase (NADH) (n-C10:0), EC 1.3.1.9
   H+ + NADH + trans-Dec-2-enoyl-[acyl-carrier protein] => Decanoyl-ACP (n-C10:0ACP) + NAD+  (cytosol)
   Genes: ECEC1736_RS16670

21. 3-oxoacyl-[acyl-carrier-protein] synthase (n-C12:0), EC 2.3.1.41
   Decanoyl-ACP (n-C10:0ACP) + H+ + Malonyl-[acyl-carrier protein] => 3-Oxododecanoyl-[acyl-carrier protein] + acyl carrier protein + CO2  (cytosol)
   Genes: ((ECEC1736_RS19295 or ECEC1736_RS18545) and ECEC1736_RS18565) or ECEC1736_RS11010

22. 3-oxoacyl-[acyl-carrier-protein] reductase (n-C12:0), EC 1.1.1.100
   3-Oxododecanoyl-[acyl-carrier protein] + H+ + NADPH <=> (R)-3-Hydroxydodecanoyl-[acyl-carrier protein] + NADP+  (cytosol)
   Genes: ECEC1736_RS19315 or ECEC1736_RS18555

23. 3-hydroxyacyl-[acyl-carrier-protein] dehydratase (n-C12:0), EC 4.2.1.59
   (R)-3-Hydroxydodecanoyl-[acyl-carrier protein] => H2O + trans-Dodec-2-enoyl-[acyl-carrier protein]  (cytosol)

24. enoyl-[acyl-carrier-protein] reductase (NADH) (n-C12:0), EC 1.3.1.9
   H+ + NADH + trans-Dodec-2-enoyl-[acyl-carrier protein] => Dodecanoyl-ACP (n-C12:0ACP) + NAD+  (cytosol)
   Genes: ECEC1736_RS16670

25. 10-methyl-dodecanoyl-ACPmalonyl-[acyl-carrier-protein] C-acyltransferase (decarboxylating), EC 2.3.1.41
   10-methyl-dodecanoyl-ACP + H+ + Malonyl-[acyl-carrier protein] => 12-methyl-3-oxo-tetra-decanoyl-ACP + acyl carrier protein + CO2  (cytosol)
   Genes: (ECEC1736_RS18545 or ECEC1736_RS19295) and ECEC1736_RS18565

26. 12-methyl-3-oxo-tetra-decanoyl-ACPNADP+ oxidoreductase, EC 1.1.1.100
   12-methyl-3-oxo-tetra-decanoyl-ACP + H+ + NADPH <=> 12-methyl-3-hydroxy-tetra-decanoyl-ACP + NADP+  (cytosol)
   Genes: ECEC1736_RS18555 or ECEC1736_RS19315

27. 12-methyl-3-hydroxy-tetra-decanoyl-ACP hydro-lyase, EC 4.2.1.59
   12-methyl-3-hydroxy-tetra-decanoyl-ACP => 12-methyl-trans-tetra-dec-2-enoyl-ACP + H2O  (cytosol)

28. 12-methyl-trans-tetra-dec-2-enoyl-ACPNAD+ oxidoreductase (A-specific), EC 1.3.1.9
   12-methyl-trans-tetra-dec-2-enoyl-ACP + H+ + NADH => 12-methyl-tetra-decanoyl-ACP + NAD+  (cytosol)
   Genes: ECEC1736_RS16670

29. 12-methyl-tetra-decanoyl-ACPmalonyl-[acyl-carrier-protein] C-acyltransferase (decarboxylating), EC 2.3.1.41
   12-methyl-tetra-decanoyl-ACP + H+ + Malonyl-[acyl-carrier protein] => 14-methyl-3-oxo-hexa-decanoyl-ACP + acyl carrier protein + CO2  (cytosol)
   Genes: (ECEC1736_RS18545 or ECEC1736_RS19295) and ECEC1736_RS18565

30. 14-methyl-3-oxo-hexa-decanoyl-ACPNADP+ oxidoreductase, EC 1.1.1.100
   14-methyl-3-oxo-hexa-decanoyl-ACP + H+ + NADPH <=> 14-methyl-3-hydroxy-hexa-decanoyl-ACP + NADP+  (cytosol)
   Genes: ECEC1736_RS18555 or ECEC1736_RS19315

31. 14-methyl-3-hydroxy-hexa-decanoyl-ACP hydro-lyase, EC 4.2.1.59
   14-methyl-3-hydroxy-hexa-decanoyl-ACP => 14-methyl-trans-hexa-dec-2-enoyl-ACP + H2O  (cytosol)

32. 14-methyl-trans-hexa-dec-2-enoyl-ACPNAD+ oxidoreductase (A-specific), EC 1.3.1.9
   14-methyl-trans-hexa-dec-2-enoyl-ACP + H+ + NADH => 14-methyl-hexa-decanoyl-ACP + NAD+  (cytosol)
   Genes: ECEC1736_RS16670

33. 11-methyl-dodecanoyl-ACPmalonyl-[acyl-carrier-protein] C-acyltransferase (decarboxylating), EC 2.3.1.41
   11-methyl-dodecanoyl-ACP + H+ + Malonyl-[acyl-carrier protein] => 13-methyl-3-oxo-tetra-decanoyl-ACP + acyl carrier protein + CO2  (cytosol)
   Genes: ECEC1736_RS18565 and (ECEC1736_RS18545 or ECEC1736_RS19295)

34. 13-methyl-3-oxo-tetra-decanoyl-ACPNADP+ oxidoreductase, EC 1.1.1.100
   13-methyl-3-oxo-tetra-decanoyl-ACP + H+ + NADPH <=> 13-methyl-3-hydroxy-tetra-decanoyl-ACP + NADP+  (cytosol)
   Genes: ECEC1736_RS19315 or ECEC1736_RS18555

35. 13-methyl-3-hydroxy-tetra-decanoyl-ACP hydro-lyase, EC 4.2.1.59
   13-methyl-3-hydroxy-tetra-decanoyl-ACP => 13-methyl-trans-tetra-dec-2-enoyl-ACP + H2O  (cytosol)

36. 13-methyl-trans-tetra-dec-2-enoyl-ACPNAD+ oxidoreductase (A-specific), EC 1.3.1.9
   13-methyl-trans-tetra-dec-2-enoyl-ACP + H+ + NADH => 13-methyl-tetra-decanoyl-ACP + NAD+  (cytosol)
   Genes: ECEC1736_RS16670

37. 13-methyl-tetra-decanoyl-ACPmalonyl-[acyl-carrier-protein] C-acyltransferase (decarboxylating), EC 2.3.1.41
   13-methyl-tetra-decanoyl-ACP + H+ + Malonyl-[acyl-carrier protein] => 15-methyl-3-oxo-hexa-decanoyl-ACP + acyl carrier protein + CO2  (cytosol)
   Genes: (ECEC1736_RS18545 or ECEC1736_RS19295) and ECEC1736_RS18565

38. 15-methyl-3-oxo-hexa-decanoyl-ACPNADP+ oxidoreductase, EC 1.1.1.100
   15-methyl-3-oxo-hexa-decanoyl-ACP + H+ + NADPH <=> 15-methyl-3-hydroxy-hexa-decanoyl-ACP + NADP+  (cytosol)
   Genes: ECEC1736_RS18555 or ECEC1736_RS19315

39. 15-methyl-3-hydroxy-hexa-decanoyl-ACP hydro-lyase, EC 4.2.1.59
   15-methyl-3-hydroxy-hexa-decanoyl-ACP => 15-methyl-trans-hexa-dec-2-enoyl-ACP + H2O  (cytosol)

40. 15-methyl-trans-hexa-dec-2-enoyl-ACPNAD+ oxidoreductase (A-specific), EC 1.3.1.9
   15-methyl-trans-hexa-dec-2-enoyl-ACP + H+ + NADH => 15-methyl-hexa-decanoyl-ACP + NAD+  (cytosol)
   Genes: ECEC1736_RS16670

41. 12-methyl-tridecanoyl-ACPmalonyl-[acyl-carrier-protein] C-acyltransferase (decarboxylating), EC 2.3.1.41
   12-methyl-tridecanoyl-ACP + H+ + Malonyl-[acyl-carrier protein] => 14-methyl-3-oxo-pentadecanoyl-ACP + acyl carrier protein + CO2  (cytosol)
   Genes: ECEC1736_RS18565 and (ECEC1736_RS19295 or ECEC1736_RS18545)

42. 14-methyl-3-oxo-pentadecanoyl-ACPNADP+ oxidoreductase, EC 1.1.1.100
   14-methyl-3-oxo-pentadecanoyl-ACP + H+ + NADPH <=> 14-methyl-3-hydroxy-pentadecanoyl-ACP + NADP+  (cytosol)
   Genes: ECEC1736_RS18555 or ECEC1736_RS19315

43. 2-methylpropionyl-ACPmalonyl-[acyl-carrier-protein] C-acyltransferase (decarboxylating), EC 2.3.1.41
   2-methylpropionyl-ACP,isobutyryl-ACP + H+ + Malonyl-[acyl-carrier protein] => 4-methyl-3-oxo-pentanoyl-ACP + acyl carrier protein + CO2  (cytosol)
   Genes: (ECEC1736_RS18545 or ECEC1736_RS19295) and ECEC1736_RS18565

44. 4-methyl-3-oxo-pentanoyl-ACPNADP+ oxidoreductase, EC 1.1.1.100
   4-methyl-3-oxo-pentanoyl-ACP + H+ + NADPH <=> 4-methyl-3-hydroxy-pentanoyl-ACP + NADP+  (cytosol)
   Genes: ECEC1736_RS18555 or ECEC1736_RS19315

45. 3-methylbutanoyl-ACPmalonyl-[acyl-carrier-protein] C-acyltransferase (decarboxylating), EC 2.3.1.41
   3-methylbutanoyl-ACP,isovaleryl-ACP + H+ + Malonyl-[acyl-carrier protein] => 5-methyl-3-oxo-hexanoyl-ACP + acyl carrier protein + CO2  (cytosol)
   Genes: (ECEC1736_RS19295 or ECEC1736_RS18545) and ECEC1736_RS18565

46. 5-methyl-3-oxo-hexanoyl-ACPNADP+ oxidoreductase, EC 1.1.1.100
   5-methyl-3-oxo-hexanoyl-ACP + H+ + NADPH <=> 5-methyl-3-hydroxy-hexanoyl-ACP + NADP+  (cytosol)
   Genes: ECEC1736_RS18555 or ECEC1736_RS19315

47. 5-methyl-3-hydroxy-hexanoyl-ACP hydro-lyase, EC 4.2.1.59
   5-methyl-3-hydroxy-hexanoyl-ACP => 5-methyl-trans-hex-2-enoyl-ACP + H2O  (cytosol)

48. 5-methyl-trans-hex-2-enoyl-ACPNAD+ oxidoreductase (A-specific), EC 1.3.1.9
   5-methyl-trans-hex-2-enoyl-ACP + H+ + NADH => 5-methyl-hexanoyl-ACP + NAD+  (cytosol)
   Genes: ECEC1736_RS16670

49. 5-methyl-hexanoyl-ACPmalonyl-[acyl-carrier-protein] C-acyltransferase (decarboxylating), EC 2.3.1.41
   5-methyl-hexanoyl-ACP + H+ + Malonyl-[acyl-carrier protein] => 7-methyl-3-oxo-octanoyl-ACP + acyl carrier protein + CO2  (cytosol)
   Genes: ECEC1736_RS18565 and (ECEC1736_RS18545 or ECEC1736_RS19295)

50. 7-methyl-3-oxo-octanoyl-ACPNADP+ oxidoreductase, EC 1.1.1.100
   7-methyl-3-oxo-octanoyl-ACP + H+ + NADPH <=> 7-methyl-3-hydroxy-octanoyl-ACP + NADP+  (cytosol)
   Genes: ECEC1736_RS18555 or ECEC1736_RS19315

51. 7-methyl-3-hydroxy-octanoyl-ACP hydro-lyase, EC 4.2.1.59
   7-methyl-3-hydroxy-octanoyl-ACP => 7-methyl-trans-oct-2-enoyl-ACP + H2O  (cytosol)

52. 7-methyl-trans-oct-2-enoyl-ACPNAD+ oxidoreductase (A-specific), EC 1.3.1.9
   7-methyl-trans-oct-2-enoyl-ACP + H+ + NADH => 7-methyl-octanoyl-ACP + NAD+  (cytosol)
   Genes: ECEC1736_RS16670

53. 7-methyl-octanoyl-ACPmalonyl-[acyl-carrier-protein] C-acyltransferase (decarboxylating), EC 2.3.1.41
   7-methyl-octanoyl-ACP + H+ + Malonyl-[acyl-carrier protein] => 9-methyl-3-oxo-decanoyl-ACP + acyl carrier protein + CO2  (cytosol)
   Genes: (ECEC1736_RS18545 or ECEC1736_RS19295) and ECEC1736_RS18565

54. 9-methyl-3-oxo-decanoyl-ACPNADP+ oxidoreductase, EC 1.1.1.100
   9-methyl-3-oxo-decanoyl-ACP + H+ + NADPH <=> 9-methyl-3-hydroxy-decanoyl-ACP + NADP+  (cytosol)
   Genes: ECEC1736_RS19315 or ECEC1736_RS18555

55. 9-methyl-3-hydroxy-decanoyl-ACP hydro-lyase, EC 4.2.1.59
   9-methyl-3-hydroxy-decanoyl-ACP => 9-methyl-trans-dec-2-enoyl-ACP + H2O  (cytosol)

56. 9-methyl-trans-dec-2-enoyl-ACPNAD+ oxidoreductase (A-specific), EC 1.3.1.9
   9-methyl-trans-dec-2-enoyl-ACP + H+ + NADH => 9-methyl-decanoyl-ACP + NAD+  (cytosol)
   Genes: ECEC1736_RS16670

57. 9-methyl-decanoyl-ACPmalonyl-[acyl-carrier-protein] C-acyltransferase (decarboxylating), EC 2.3.1.41
   9-methyl-decanoyl-ACP + H+ + Malonyl-[acyl-carrier protein] => 11-methyl-3-oxo-dodecanoyl-ACP + acyl carrier protein + CO2  (cytosol)
   Genes: ECEC1736_RS18565 and (ECEC1736_RS18545 or ECEC1736_RS19295)

58. 11-methyl-3-oxo-dodecanoyl-ACPNADP+ oxidoreductase, EC 1.1.1.100
   11-methyl-3-oxo-dodecanoyl-ACP + H+ + NADPH <=> 11-methyl-3-hydroxy-dodecanoyl-ACP + NADP+  (cytosol)
   Genes: ECEC1736_RS19315 or ECEC1736_RS18555

59. 11-methyl-3-hydroxy-dodecanoyl-ACP hydro-lyase, EC 4.2.1.59
   11-methyl-3-hydroxy-dodecanoyl-ACP => 11-methyl-trans-dodec-2-enoyl-ACP + H2O  (cytosol)

60. 11-methyl-trans-dodec-2-enoyl-ACPNAD+ oxidoreductase (A-specific), EC 1.3.1.9
   11-methyl-trans-dodec-2-enoyl-ACP + H+ + NADH => 11-methyl-dodecanoyl-ACP + NAD+  (cytosol)
   Genes: ECEC1736_RS16670

61. 4-methyl-3-oxo-hexanoyl-ACPmalonyl-[acyl-carrier-protein] C-acyltransferase (decarboxylating), EC 2.3.1.41
   2-methylbutanoyl-ACP,2-methylbutyryl-ACP + H+ + Malonyl-[acyl-carrier protein] => 4-methyl-3-oxo-hexanoyl-ACP + acyl carrier protein + CO2  (cytosol)
   Genes: ECEC1736_RS18565 and (ECEC1736_RS19295 or ECEC1736_RS18545)

62. 4-methyl-3-oxo-hexanoyl-ACPNADP+ oxidoreductase, EC 1.1.1.100
   4-methyl-3-oxo-hexanoyl-ACP + H+ + NADPH <=> 4-methyl-3-hydroxy-hexanoyl-ACP + NADP+  (cytosol)
   Genes: ECEC1736_RS19315 or ECEC1736_RS18555

63. 4-methyl-3-hydroxy-hexanoyl-ACP hydro-lyase, EC 4.2.1.59
   4-methyl-3-hydroxy-hexanoyl-ACP => 4-methyl-trans-hex-2-enoyl-ACP + H2O  (cytosol)

64. 4-methyl-trans-hex-2-enoyl-ACPNAD+ oxidoreductase (A-specific), EC 1.3.1.9
   4-methyl-trans-hex-2-enoyl-ACP + H+ + NADH => 4-methyl-hexanoyl-ACP + NAD+  (cytosol)
   Genes: ECEC1736_RS16670

65. 4-methyl-hexanoyl-ACPmalonyl-[acyl-carrier-protein] C-acyltransferase (decarboxylating), EC 2.3.1.41
   4-methyl-hexanoyl-ACP + H+ + Malonyl-[acyl-carrier protein] => 6-methyl-3-oxo-octanoyl-ACP + acyl carrier protein + CO2  (cytosol)
   Genes: ECEC1736_RS18565 and (ECEC1736_RS18545 or ECEC1736_RS19295)

66. 6-methyl-3-oxo-octanoyl-ACPNADP+ oxidoreductase, EC 1.1.1.100
   6-methyl-3-oxo-octanoyl-ACP + H+ + NADPH <=> 6-methyl-3-hydroxy-octanoyl-ACP + NADP+  (cytosol)
   Genes: ECEC1736_RS19315 or ECEC1736_RS18555

67. 6-methyl-3-hydroxy-octanoyl-ACP hydro-lyase, EC 4.2.1.59
   6-methyl-3-hydroxy-octanoyl-ACP => 6-methyl-trans-oct-2-enoyl-ACP + H2O  (cytosol)

68. 6-methyl-trans-oct-2-enoyl-ACPNAD+ oxidoreductase (A-specific), EC 1.3.1.9
   6-methyl-trans-oct-2-enoyl-ACP + H+ + NADH => 6-methyl-octanoyl-ACP + NAD+  (cytosol)
   Genes: ECEC1736_RS16670

69. 6-methyl-octanoyl-ACPmalonyl-[acyl-carrier-protein] C-acyltransferase (decarboxylating), EC 2.3.1.41
   6-methyl-octanoyl-ACP + H+ + Malonyl-[acyl-carrier protein] => 8-methyl-3-oxo-decanoyl-ACP + acyl carrier protein + CO2  (cytosol)
   Genes: ECEC1736_RS18565 and (ECEC1736_RS18545 or ECEC1736_RS19295)

70. 8-methyl-3-oxo-decanoyl-ACPNADP+ oxidoreductase, EC 1.1.1.100
   8-methyl-3-oxo-decanoyl-ACP + H+ + NADPH <=> 8-methyl-3-hydroxy-decanoyl-ACP + NADP+  (cytosol)
   Genes: ECEC1736_RS19315 or ECEC1736_RS18555

71. 8-methyl-3-hydroxy-decanoyl-ACP hydro-lyase, EC 4.2.1.59
   8-methyl-3-hydroxy-decanoyl-ACP => 8-methyl-trans-dec-2-enoyl-ACP + H2O  (cytosol)

72. 8-methyl-trans-dec-2-enoyl-ACPNAD+ oxidoreductase (A-specific), EC 1.3.1.9
   8-methyl-trans-dec-2-enoyl-ACP + H+ + NADH => 8-methyl-decanoyl-ACP + NAD+  (cytosol)
   Genes: ECEC1736_RS16670

73. 8-methyl-decanoyl-ACPmalonyl-[acyl-carrier-protein] C-acyltransferase (decarboxylating), EC 2.3.1.41
   8-methyl-decanoyl-ACP + H+ + Malonyl-[acyl-carrier protein] => 10-methyl-3-oxo-dodecanoyl-ACP + acyl carrier protein + CO2  (cytosol)
   Genes: (ECEC1736_RS18545 or ECEC1736_RS19295) and ECEC1736_RS18565

74. 10-methyl-3-oxo-dodecanoyl-ACPNADP+ oxidoreductase, EC 1.1.1.100
   10-methyl-3-oxo-dodecanoyl-ACP + H+ + NADPH <=> 10-methyl-3-hydroxy-dodecanoyl-ACP + NADP+  (cytosol)
   Genes: ECEC1736_RS18555 or ECEC1736_RS19315

75. 10-methyl-3-hydroxy-dodecanoyl-ACP hydro-lyase, EC 4.2.1.59
   10-methyl-3-hydroxy-dodecanoyl-ACP => 10-methyl-trans-dodec-2-enoyl-ACP + H2O  (cytosol)

76. 10-methyl-trans-dodec-2-enoyl-ACPNAD+ oxidoreductase (A-specific), EC 1.3.1.9
   10-methyl-trans-dodec-2-enoyl-ACP + H+ + NADH => 10-methyl-dodecanoyl-ACP + NAD+  (cytosol)
   Genes: ECEC1736_RS16670

77. 4-methyl-pentanoyl-ACPmalonyl-[acyl-carrier-protein] C-acyltransferase (decarboxylating), EC 2.3.1.41
   4-methyl-pentanoyl-ACP + H+ + Malonyl-[acyl-carrier protein] => 6-methyl-3-oxo-heptanoyl-ACP + acyl carrier protein + CO2  (cytosol)
   Genes: (ECEC1736_RS19295 or ECEC1736_RS18545) and ECEC1736_RS18565

78. 6-methyl-3-oxo-heptanoyl-ACPNADP+ oxidoreductase, EC 1.1.1.100
   6-methyl-3-oxo-heptanoyl-ACP + H+ + NADPH <=> 6-methyl-3-hydroxy-heptanoyl-ACP + NADP+  (cytosol)
   Genes: ECEC1736_RS19315 or ECEC1736_RS18555

79. 3-oxoacyl-[acyl-carrier-protein] synthase (n-C6:0), EC 2.3.1.41
   Butyryl-ACP (n-C4:0ACP) + H+ + Malonyl-[acyl-carrier protein] => 3-Oxohexanoyl-[acyl-carrier protein] + acyl carrier protein + CO2  (cytosol)
   Genes: ((ECEC1736_RS18545 or ECEC1736_RS19295) and ECEC1736_RS18565) or ECEC1736_RS11010

80. 3-oxoacyl-[acyl-carrier-protein] reductase (n-C6:0), EC 1.1.1.100
   3-Oxohexanoyl-[acyl-carrier protein] + H+ + NADPH <=> (R)-3-Hydroxyhexanoyl-[acyl-carrier protein] + NADP+  (cytosol)
   Genes: ECEC1736_RS19315 or ECEC1736_RS18555

81. 3-hydroxyacyl-[acyl-carrier-protein] dehydratase (n-C6:0), EC 4.2.1.59
   (R)-3-Hydroxyhexanoyl-[acyl-carrier protein] => H2O + trans-Hex-2-enoyl-[acyl-carrier protein]  (cytosol)

82. enoyl-[acyl-carrier-protein] reductase (NADH) (n-C6:0), EC 1.3.1.9
   H+ + NADH + trans-Hex-2-enoyl-[acyl-carrier protein] => Hexanoyl-ACP (n-C6:0ACP) + NAD+  (cytosol)
   Genes: ECEC1736_RS16670

83. 3-oxoacyl-[acyl-carrier-protein] synthase (n-C8:0), EC 2.3.1.41
   H+ + Hexanoyl-ACP (n-C6:0ACP) + Malonyl-[acyl-carrier protein] => 3-Oxooctanoyl-[acyl-carrier protein] + acyl carrier protein + CO2  (cytosol)
   Genes: (ECEC1736_RS18565 and (ECEC1736_RS18545 or ECEC1736_RS19295)) or ECEC1736_RS11010

84. 3-oxoacyl-[acyl-carrier-protein] reductase (n-C8:0), EC 1.1.1.100
   3-Oxooctanoyl-[acyl-carrier protein] + H+ + NADPH <=> (R)-3-Hydroxyoctanoyl-[acyl-carrier protein] + NADP+  (cytosol)
   Genes: ECEC1736_RS19315 or ECEC1736_RS18555

85. 3-hydroxyacyl-[acyl-carrier-protein] dehydratase (n-C8:0), EC 4.2.1.59
   (R)-3-Hydroxyoctanoyl-[acyl-carrier protein] => H2O + trans-Oct-2-enoyl-[acyl-carrier protein]  (cytosol)

86. enoyl-[acyl-carrier-protein] reductase (NADH) (n-C8:0), EC 1.3.1.9
   H+ + NADH + trans-Oct-2-enoyl-[acyl-carrier protein] => NAD+ + Octanoyl-ACP (n-C8:0ACP)  (cytosol)
   Genes: ECEC1736_RS16670

87. 6-methyl-heptanoyl-ACPmalonyl-[acyl-carrier-protein] C-acyltransferase (decarboxylating), EC 2.3.1.41
   6-methyl-heptanoyl-ACP + H+ + Malonyl-[acyl-carrier protein] => 8-methyl-3-oxo-nonanoyl-ACP + acyl carrier protein + CO2  (cytosol)
   Genes: ECEC1736_RS18565 and (ECEC1736_RS19295 or ECEC1736_RS18545)

88. 8-methyl-3-oxo-nonanoyl-ACPNADP+ oxidoreductase, EC 1.1.1.100
   8-methyl-3-oxo-nonanoyl-ACP + H+ + NADPH <=> 8-methyl-3-hydroxy-nonanoyl-ACP + NADP+  (cytosol)
   Genes: ECEC1736_RS19315 or ECEC1736_RS18555

89. 8-methyl-nonanoyl-ACPmalonyl-[acyl-carrier-protein] C-acyltransferase (decarboxylating), EC 2.3.1.41
   8-methyl-nonanoyl-ACP + H+ + Malonyl-[acyl-carrier protein] => 10-methyl-3-oxo-undecanoyl-ACP + acyl carrier protein + CO2  (cytosol)
   Genes: ECEC1736_RS18565 and (ECEC1736_RS19295 or ECEC1736_RS18545)

90. 10-methyl-3-oxo-undecanoyl-ACPNADP+ oxidoreductase, EC 1.1.1.100
   10-methyl-3-oxo-undecanoyl-ACP + H+ + NADPH <=> 10-methyl-3-hydroxy-undecanoyl-ACP + NADP+  (cytosol)
   Genes: ECEC1736_RS19315 or ECEC1736_RS18555

91. beta-ketoacyl-ACP synthase, EC 2.3.1.41
   Acetyl-ACP + H+ + Malonyl-[acyl-carrier protein] => acyl carrier protein + Acetoacetyl-ACP + CO2  (cytosol)
   Genes: (ECEC1736_RS18565 and (ECEC1736_RS18545 or ECEC1736_RS19295)) or ECEC1736_RS11010

92. 3-oxoacyl-[acyl-carrier-protein] reductase (n-C4:0), EC 1.1.1.100
   Acetoacetyl-ACP + H+ + NADPH <=> (3R)-3-Hydroxyacyl-[acyl-carrier protein] + NADP+  (cytosol)
   Genes: ECEC1736_RS19315 or ECEC1736_RS18555

93. 3-hydroxyacyl-[acyl-carrier-protein] dehydratase (n-C4:0), EC 4.2.1.59
   (3R)-3-Hydroxyacyl-[acyl-carrier protein] => But-2-enoyl-[acyl-carrier protein] + H2O  (cytosol)

94. enoyl-[acyl-carrier-protein] reductase (NADH) (n-C4:0), EC 1.3.1.9
   But-2-enoyl-[acyl-carrier protein] + H+ + NADH => Butyryl-ACP (n-C4:0ACP) + NAD+  (cytosol)
   Genes: ECEC1736_RS16670

95. 12-methyl-trans-tridec-2-enoyl-ACPNAD+ oxidoreductase (A-specific), EC 1.3.1.9
   12-methyl-trans-tridec-2-enoyl-ACP + H+ + NADH => 12-methyl-tridecanoyl-ACP + NAD+  (cytosol)
   Genes: ECEC1736_RS16670

96. 14-methyl-trans-pentadec-2-enoyl-ACPNAD+ oxidoreductase (A-specific), EC 1.3.1.9
   14-methyl-trans-pentadec-2-enoyl-ACP + H+ + NADH => 14-methyl-pentadecanoyl-ACP + NAD+  (cytosol)
   Genes: ECEC1736_RS16670

97. 4-methyl-trans-pent-2-enoyl-ACPNAD+ oxidoreductase (A-specific), EC 1.3.1.9
   4-methyl-trans-pent-2-enoyl-ACP + H+ + NADH => 4-methyl-pentanoyl-ACP + NAD+  (cytosol)
   Genes: ECEC1736_RS16670

98. 6-methyl-trans-hept-2-enoyl-ACPNAD+ oxidoreductase (A-specific), EC 1.3.1.9
   6-methyl-trans-hept-2-enoyl-ACP + H+ + NADH => 6-methyl-heptanoyl-ACP + NAD+  (cytosol)
   Genes: ECEC1736_RS16670

99. 8-methyl-trans-non-2-enoyl-ACPNAD+ oxidoreductase (A-specific), EC 1.3.1.9
   8-methyl-trans-non-2-enoyl-ACP + H+ + NADH => 8-methyl-nonanoyl-ACP + NAD+  (cytosol)
   Genes: ECEC1736_RS16670

100. 3-hydroxyacyl-CoA dehydratase (3-hydroxyisobutyryl-CoA), EC 4.2.1.17
   2-Methylprop-2-enoyl-CoA + H2O => (S)-3-Hydroxyisobutyryl-CoA  (cytosol)
   Genes: ECEC1736_RS10930 or ECEC1736_RS03165

101. 2-Methylprop-2-enoyl-CoA (2-Methylbut-2-enoyl-CoA), EC 4.2.1.17
   2-methylcrotonoyl-CoA(4-) + H2O <=> (2S,3S)-3-hydroxy-2-methylbutanoyl-CoA(4-)  (cytosol)
   Genes: ECEC1736_RS10930 or ECEC1736_RS03165

102. 3-hydroxyacyl-CoA dehydrogenase (2-Methylacetoacetyl-CoA), EC 1.1.1.35
   (2S,3S)-3-hydroxy-2-methylbutanoyl-CoA(4-) + NAD+ <=> 2-methylacetoacetyl-CoA(4-) + H+ + NADH  (cytosol)
   Genes: (unknown gene and (ECEC1736_RS03165 or ECEC1736_RS10930)) or (ECEC1736_RS03165 or ECEC1736_RS10930)

103. Fatty-Acid- Coenzyme A Ligase (Tetradecanoate), EC 6.2.1.3
   ATP + CoA + tetradecanoate (n-C14:0) => AMP + Diphosphate + Tetradecanoyl-CoA (n-C14:0CoA)  (cytosol)
   Genes: ECEC1736_RS14190 or WP_000954308.1

104. C160 Fatty Acid Activation, EC 6.2.1.3
   ATP + CoA + Hexadecanoate (n-C16:0) => AMP + Palmitoyl-CoA (n-C16:0CoA) + Diphosphate  (cytosol)
   Genes: ECEC1736_RS14190 or WP_000954308.1

105. Fatty-Acid- Coenzyme A Ligase (Hexadecenoate)
   ATP + CoA + Hexadecenoate (n-C16:1) <=> AMP + Hexadecenoyl-CoA (n-C16:1CoA) + Diphosphate  (cytosol)
   Genes: ECEC1736_RS14190 or WP_000954308.1

106. C180 Fatty Acid Activation, EC 6.2.1.3
   ATP + CoA + octadecanoate (n-C18:0) => AMP + Diphosphate + Stearoyl-CoA (n-C18:0CoA)  (cytosol)
   Genes: WP_000954308.1 or ECEC1736_RS14190

107. C181 Fatty Acid Activation, EC 6.2.1.3
   ATP + CoA + octadecenoate (n-C18:1) => AMP + Octadecenoyl-CoA (n-C18:1CoA) + Diphosphate  (cytosol)
   Genes: ECEC1736_RS14190 or WP_000954308.1

108. fatty-acid--CoA ligase (ANTEISO15), EC 6.2.1.3
   ATP + CoA + Fatty acid (Anteiso-C15:0) <=> fa4coa,Anteiso-C15:0 CoA Anteisopentadecanoyl-CoA + AMP + Diphosphate  (cytosol)
   Genes: ECEC1736_RS14190 or WP_000954308.1

109. fatty-acid--CoA ligase (ANTEISO17), EC 6.2.1.3
   ATP + CoA + Fatty acid (Anteiso-C17:0) <=> fa12coa,Anteiso-C17:0 CoA Anteisoheptadecanoyl-CoA + AMP + Diphosphate  (cytosol)
   Genes: ECEC1736_RS14190 or WP_000954308.1

110. fatty-acid--CoA ligase (ISO14), EC 6.2.1.3
   ATP + CoA + Fatty acid (Iso-C14:0) <=> AMP + fa1coa,Iso-C14:0 CoA Isotetradecanoyl-CoA + Diphosphate  (cytosol)
   Genes: WP_000954308.1 or ECEC1736_RS14190

111. fatty-acid--CoA ligase (ISO15), EC 6.2.1.3
   ATP + CoA + Fatty acid (Iso-C15:0) <=> AMP + fa3coa,Iso-C15:0 CoA Isopentadecanoyl-CoA + Diphosphate  (cytosol)
   Genes: WP_000954308.1 or ECEC1736_RS14190

112. fatty-acid--CoA ligase (ISO16), EC 6.2.1.3
   ATP + CoA + Fatty acid (iso-C16:0) <=> AMP + fa6coa,Iso-C16:0 CoA Isohexadecanoyl-CoA + Diphosphate  (cytosol)
   Genes: ECEC1736_RS14190 or WP_000954308.1

113. fatty-acid--CoA ligase (ISO17), EC 6.2.1.3
   ATP + CoA + Fatty acid (Iso-C17:0) <=> AMP + fa11coa, Iso-C17:0 CoA Isoheptadecanoyl-CoA + Diphosphate  (cytosol)
   Genes: ECEC1736_RS14190 or WP_000954308.1

114. 3-hydroxyacyl-CoA dehydrogenase (acetoacetyl-CoA), EC 1.1.1.35
   Acetoacetyl-CoA + H+ + NADH <=> (S)-3-hydroxybutanoyl-CoA(4-) + NAD+  (cytosol)
   Genes: ((ECEC1736_RS10930 or ECEC1736_RS03165) and unknown gene) or (ECEC1736_RS10930 or ECEC1736_RS03165)

115. 3-hydroxyacyl-CoA dehydratase (3-hydroxybutanoyl-CoA), EC 4.2.1.17
   (S)-3-hydroxybutanoyl-CoA(4-) <=> crotonoyl-CoA(4-) + H2O  (cytosol)
   Genes: ECEC1736_RS10930 or ECEC1736_RS03165

116. 3-hydroxyacyl-CoA dehydrogenase (3-oxohexanoyl-CoA), EC 1.1.1.35
   3-Oxohexanoyl-CoA + H+ + NADH <=> (S)-3-Hydroxyhexanoyl-CoA + NAD+  (cytosol)
   Genes: ((ECEC1736_RS03165 or ECEC1736_RS10930) and unknown gene) or (ECEC1736_RS03165 or ECEC1736_RS10930)

117. 3-hydroxyacyl-CoA dehydrogenase (3-oxooctanoyl-CoA), EC 1.1.1.35
   3-Oxooctanoyl-CoA + H+ + NADH <=> (S)-3-Hydroxyoctanoyl-CoA + NAD+  (cytosol)
   Genes: ((ECEC1736_RS03165 or ECEC1736_RS10930) and unknown gene) or (ECEC1736_RS03165 or ECEC1736_RS10930)

118. 3-hydroxyacyl-CoA dehydratase (3-hydroxyoctanoyl-CoA), EC 4.2.1.17
   (S)-3-Hydroxyoctanoyl-CoA <=> H2O + trans-Oct-2-enoyl-CoA  (cytosol)
   Genes: ECEC1736_RS10930 or ECEC1736_RS03165

119. 3-hydroxyacyl-CoA dehydrogenase (3-oxodecanoyl-CoA), EC 1.1.1.35
   3-Oxodecanoyl-CoA + H+ + NADH <=> (S)-3-Hydroxydecanoyl-CoA + NAD+  (cytosol)
   Genes: ((ECEC1736_RS10930 or ECEC1736_RS03165) and unknown gene) or (ECEC1736_RS10930 or ECEC1736_RS03165)

120. 3-hydroxyacyl-CoA dehydratase (3-hydroxydecanoyl-CoA), EC 4.2.1.17
   (S)-3-Hydroxydecanoyl-CoA <=> trans-Dec-2-enoyl-CoA + H2O  (cytosol)
   Genes: ECEC1736_RS03165 or ECEC1736_RS10930

121. 3-hydroxyacyl-CoA dehydrogenase (3-oxododecanoyl-CoA), EC 1.1.1.35
   3-Oxododecanoyl-CoA + H+ + NADH <=> (S)-3-Hydroxydodecanoyl-CoA + NAD+  (cytosol)
   Genes: (unknown gene and (ECEC1736_RS03165 or ECEC1736_RS10930)) or (ECEC1736_RS03165 or ECEC1736_RS10930)

122. 3-hydroxyacyl-CoA dehydratase (3-hydroxydodecanoyl-CoA), EC 4.2.1.17
   (S)-3-Hydroxydodecanoyl-CoA <=> trans-Dodec-2-enoyl-CoA + H2O  (cytosol)
   Genes: ECEC1736_RS03165 or ECEC1736_RS10930

123. 3-hydroxyacyl-CoA dehydrogenase (3-oxotetradecanoyl-CoA), EC 1.1.1.35
   3-Oxotetradecanoyl-CoA + H+ + NADH <=> (S)-3-Hydroxytetradecanoyl-CoA + NAD+  (cytosol)
   Genes: (unknown gene and (ECEC1736_RS03165 or ECEC1736_RS10930)) or (ECEC1736_RS10930 or ECEC1736_RS03165)

124. 3-hydroxyacyl-CoA dehydratase (3-hydroxytetradecanoyl-CoA), EC 4.2.1.17
   (S)-3-Hydroxytetradecanoyl-CoA <=> H2O + trans-Tetradec-2-enoyl-CoA  (cytosol)
   Genes: ECEC1736_RS10930 or ECEC1736_RS03165

125. 3-hydroxyacyl-CoA dehydrogenase (3-oxohexadecanoyl-CoA), EC 1.1.1.35
   3-oxopalmitoyl-CoA(4-) + H+ + NADH <=> (S)-3-Hydroxyhexadecanoyl-CoA + NAD+  (cytosol)
   Genes: (unknown gene and (ECEC1736_RS03165 or ECEC1736_RS10930)) or (ECEC1736_RS10930 or ECEC1736_RS03165)

126. 3-hydroxyacyl-CoA dehydratase (3-hydroxyhexadecanoyl-CoA), EC 4.2.1.17
   (S)-3-Hydroxyhexadecanoyl-CoA <=> H2O + trans-Hexadec-2-enoyl-CoA  (cytosol)
   Genes: ECEC1736_RS10930 or ECEC1736_RS03165

127. 3-hydroxyadipyl-CoA dehydrogenase (NADH), EC 1.1.1.35
   (3S)-3-Hydroxyadipyl-CoA + NAD+ => H+ + NADH + 3-Oxoadipyl-CoA  (cytosol)
   Genes: (unknown gene and (ECEC1736_RS10930 or ECEC1736_RS03165)) or (ECEC1736_RS03165 or ECEC1736_RS10930)

128. Palmitoyl Coenzyme A Hydrolase
   docosanoylcoa + H2O <=> CoA + Behenic acid + H+  (cytosol)
   Genes: ECEC1736_RS23055 or ECEC1736_RS11800

129. Palmitoyl Coenzyme A Hydrolase, EC 3.1.2.2
   H2O + tetracosanoyl-CoA (n-C24:0CoA) <=> CoA + H+ + lignocerate  (cytosol)
   Genes: ECEC1736_RS11800 or ECEC1736_RS23055

130. RE3237
   H2O + nervonyl coenzyme A <=> CoA + H+ + nervonate  (cytosol)
   Genes: ECEC1736_RS11800 or ECEC1736_RS23055

131. RE3238
   11-cis-eicosenoyl-CoA + H2O <=> Eicosenoic acid + CoA + H+  (cytosol)
   Genes: ECEC1736_RS23055 or ECEC1736_RS11800

132. RE3239
   cis-13-docosenoyl-CoA + H2O <=> CoA + docosenoic acid (C22:1) + H+  (cytosol)
   Genes: ECEC1736_RS23055 or ECEC1736_RS11800